A KEGG organism pathway
Organism: Burkholderia orbicola (Prokaryotes > Bacteria > Betaproteobacteria > Burkholderia) (part 11 of 11)
Derived from the reference map by orthology, which does not show that the pathway is active here.

[Further reactions]
  3-Hydroxyphenylacetate <=> 3,4-Dihydroxyphenylacetate. 3-Hydroxyphenylacetate + Oxygen + NADH + H+ <=> 3,4-Dihydroxyphenylacetate + NAD+ + H2O (R03299, EC 1.14.14.9). Catalysed by 4-hydroxyphenylacetate 3-monooxygenase: Bcenmc03_3821; flavin reductase (NADH): Bcenmc03_3911.
  2-Carboxy-2,5-dihydro-5-oxofuran-2-acetate <=> 3-Carboxy-cis,cis-muconate (R03307, EC 5.5.1.2). Catalysed by 3-carboxy-cis,cis-muconate cycloisomerase: Bcenmc03_4475.
  3-Carboxy-cis,cis-muconate <=> 3,4-Dihydroxybenzoate. 3,4-Dihydroxybenzoate + Oxygen <=> 3-Carboxy-cis,cis-muconate (R01631, EC 1.13.11.3). Catalysed by protocatechuate 3,4-dioxygenase, alpha subunit: Bcenmc03_3346; protocatechuate 3,4-dioxygenase, beta subunit: Bcenmc03_3345.
  (R)-3-(4-Hydroxyphenyl)lactate <=> 3-(4-Hydroxyphenyl)pyruvate. (R)-3-(4-Hydroxyphenyl)lactate + NAD+ <=> 3-(4-Hydroxyphenyl)pyruvate + NADH + H+ (R03337, EC 1.1.1.237). Catalysed by hydroxycarboxylate dehydrogenase B: Bcenmc03_5376.
  (R)-3-(4-Hydroxyphenyl)lactate <=> 3-(4-Hydroxyphenyl)pyruvate. (R)-3-(4-Hydroxyphenyl)lactate + NADP+ <=> 3-(4-Hydroxyphenyl)pyruvate + NADPH + H+ (R03339, EC 1.1.1.237). Catalysed by hydroxycarboxylate dehydrogenase B: Bcenmc03_5376.
  2-Carboxy-2,5-dihydro-5-oxofuran-2-acetate <=> 2-Oxo-2,3-dihydrofuran-5-acetate. 2-Carboxy-2,5-dihydro-5-oxofuran-2-acetate <=> 2-Oxo-2,3-dihydrofuran-5-acetate + CO2 (R03470, EC 4.1.1.44). Catalysed by 4-carboxymuconolactone decarboxylase: Bcenmc03_1867, Bcenmc03_3436, Bcenmc03_3859, Bcenmc03_4473, Bcenmc03_6128, Bcenmc03_6820.
  2',3'-Cyclic AMP <=> 3'-AMP. 2',3'-Cyclic AMP + H2O <=> 3'-AMP (R03537, EC 3.1.4.16). Catalysed by 2',3'-cyclic-nucleotide 2'-phosphodiesterase / 3'-nucleotidase: Bcenmc03_2911.
  3'-AMP <=> Adenosine. 3'-AMP + H2O <=> Adenosine + Orthophosphate (R01562, EC 3.1.3.6). Catalysed by 2',3'-cyclic-nucleotide 2'-phosphodiesterase / 3'-nucleotidase: Bcenmc03_2911; 5'/3'-nucleotidase: Bcenmc03_1847, Bcenmc03_4162.
  2',3'-Cyclic UMP <=> 3'-UMP. 2',3'-Cyclic UMP + H2O <=> 3'-UMP (R03538, EC 3.1.4.16). Catalysed by 2',3'-cyclic-nucleotide 2'-phosphodiesterase / 3'-nucleotidase: Bcenmc03_2911.
  3'-UMP <=> Uridine. 3'-UMP + H2O <=> Uridine + Orthophosphate (R01877, EC 3.1.3.6). Catalysed by 2',3'-cyclic-nucleotide 2'-phosphodiesterase / 3'-nucleotidase: Bcenmc03_2911; 5'/3'-nucleotidase: Bcenmc03_1847, Bcenmc03_4162.
  Cyanate <=> Carbamate. Cyanate + H+ + HCO3- <=> CO2 + Carbamate (R03546, EC 4.2.1.104). Catalysed by cyanate lyase: Bcenmc03_4127.
  Carbamate <=> Carbamoyl phosphate. ATP + Carbamate <=> ADP + Carbamoyl phosphate (R01395, EC 6.3.5.5). Catalysed by carbamoyl-phosphate synthase large subunit: Bcenmc03_1263; carbamoyl-phosphate synthase small subunit: Bcenmc03_1261.
  L-Selenocysteine <=> L-Alanine + Hydrogen selenide. L-Selenocysteine + Reduced acceptor <=> Hydrogen selenide + L-Alanine + Acceptor (R03599, EC 4.4.1.16). Catalysed by cysteine desulfurase / selenocysteine lyase: Bcenmc03_4001.
  Hydrogen selenide <=> Selenophosphoric acid. ATP + Hydrogen selenide + H2O <=> AMP + Selenophosphoric acid + Orthophosphate (R03595, EC 2.7.9.3). Catalysed by selenide, water dikinase: Bcenmc03_4912.
  Selenophosphoric acid <=> L-Selenocysteinyl-tRNA(Sec). L-Seryl-tRNA(Sec) + Selenophosphoric acid <=> L-Selenocysteinyl-tRNA(Sec) + Orthophosphate (R08219, EC 2.9.1.1). Catalysed by L-seryl-tRNA(Ser) seleniumtransferase: Bcenmc03_3540.
  Glutaminyl-tRNA <=> L-Glutamine. ATP + L-Glutamine + tRNA(Gln) <=> AMP + Diphosphate + Glutaminyl-tRNA (R03652, EC 6.1.1.18). Catalysed by glutaminyl-tRNA synthetase: Bcenmc03_1383.
  2-Dehydro-3-deoxy-L-fuconate <=> L-Fuconate. L-Fuconate <=> 2-Dehydro-3-deoxy-L-fuconate + H2O (R03688, EC 4.2.1.68). Catalysed by L-fuconate dehydratase: Bcenmc03_5243.
  Aminoacetone <=> Methylglyoxal. Aminoacetone + H2O + Oxygen <=> Methylglyoxal + Ammonia + Hydrogen peroxide (R02529, EC 1.4.3.4). Catalysed by monoamine oxidase: Bcenmc03_4356, Bcenmc03_4367.
  Phylloquinone <=> Phylloquinol. Phylloquinone + NADH + H+ <=> Phylloquinol + NAD+ (R03816, EC 1.6.5.2). Catalysed by NAD(P)H dehydrogenase (quinone): Bcenmc03_3756; NAD(P)H dehydrogenase (quinone): Bcenmc03_0295, Bcenmc03_1433, Bcenmc03_6542, Bcenmc03_6613; NAD(P)H dehydrogenase (quinone): Bcenmc03_4317, Bcenmc03_6230.
  Glutaminyl-tRNA <=> L-Glutamyl-tRNA(Gln). Glutaminyl-tRNA + L-Glutamate + Orthophosphate + ADP <=> L-Glutamyl-tRNA(Gln) + L-Glutamine + ATP + H2O (R03905, EC 6.3.5.7). Catalysed by aspartyl-tRNA(Asn)/glutamyl-tRNA(Gln) amidotransferase subunit A: Bcenmc03_0981, Bcenmc03_4260, Bcenmc03_5252.
  2',3'-Cyclic CMP <=> 3'-CMP. 2',3'-Cyclic CMP + H2O <=> 3'-CMP (R03929, EC 3.1.4.16). Catalysed by 2',3'-cyclic-nucleotide 2'-phosphodiesterase / 3'-nucleotidase: Bcenmc03_2911.
  3'-CMP <=> Cytidine. 3'-CMP + H2O <=> Cytidine + Orthophosphate (R02370, EC 3.1.3.6). Catalysed by 2',3'-cyclic-nucleotide 2'-phosphodiesterase / 3'-nucleotidase: Bcenmc03_2911; 5'/3'-nucleotidase: Bcenmc03_1847, Bcenmc03_4162.
  3-Hydroxyisovaleryl-CoA <=> 3-Methylcrotonyl-CoA. 3-Hydroxyisovaleryl-CoA <=> 3-Methylcrotonyl-CoA + H2O (R04137, EC 4.2.1.17). Catalysed by enoyl-CoA hydratase: Bcenmc03_0516, Bcenmc03_6902.
  2-Aminoethylphosphonate <=> Phosphonoacetaldehyde. 2-Aminoethylphosphonate + Pyruvate <=> Phosphonoacetaldehyde + L-Alanine (R04152, EC 2.6.1.37). Catalysed by 2-aminoethylphosphonate-pyruvate transaminase: Bcenmc03_3162, Bcenmc03_3400, Bcenmc03_4967.
  Globoside <=> alpha-D-Galactosyl-(1->4)-beta-D-galactosyl-(1->4)-beta-D-glucosyl-(1<->1)-ceramide. alpha-D-Galactosyl-(1->4)-beta-D-galactosyl-(1->4)-beta-D-glucosyl-(1<->1)-ceramide + N-Acetyl-D-galactosamine <=> Globoside + H2O (R04184, EC 3.2.1.52). Catalysed by hexosaminidase: Bcenmc03_2831.
  (2S,3S)-3-Hydroxy-2-methylbutanoyl-CoA <=> 2-Methylbut-2-enoyl-CoA. (2S,3S)-3-Hydroxy-2-methylbutanoyl-CoA <=> 2-Methylbut-2-enoyl-CoA + H2O (R04204, EC 4.2.1.17). Catalysed by enoyl-CoA hydratase: Bcenmc03_0516, Bcenmc03_6902.
  2-Methylbut-2-enoyl-CoA <=> (S)-2-Methylbutanoyl-CoA. (S)-2-Methylbutanoyl-CoA + Acceptor <=> 2-Methylbut-2-enoyl-CoA + Reduced acceptor (R03172, EC 1.3.8.7). Catalysed by acyl-CoA dehydrogenase: Bcenmc03_1641, Bcenmc03_3304, Bcenmc03_4037, Bcenmc03_4269, Bcenmc03_4335, Bcenmc03_6507, Bcenmc03_6654, Bcenmc03_6853.
  4-Hydroxyphenylethanol <=> 4-Hydroxyphenylacetaldehyde. 4-Hydroxyphenylethanol + NAD+ <=> 4-Hydroxyphenylacetaldehyde + NADH + H+ (R04304, EC 1.1.1.90). Catalysed by aryl-alcohol dehydrogenase: Bcenmc03_6119.
  O-1-Alk-1-enyl-2-acyl-sn-glycero-3-phosphoethanolamine <=> 1-Alkenyl-2-acylglycerol. O-1-Alk-1-enyl-2-acyl-sn-glycero-3-phosphoethanolamine + H2O <=> 1-Alkenyl-2-acylglycerol + Ethanolamine phosphate (R07381, EC 3.1.4.3). Catalysed by phospholipase C: Bcenmc03_1142, Bcenmc03_3165, Bcenmc03_4738, Bcenmc03_5037, Bcenmc03_5840, Bcenmc03_6410.
  N-Acetyl-D-galactosaminyl-(N-acetylneuraminyl)-D-galactosyl-D-glucosylceramide <=> GM3. N-Acetyl-D-galactosaminyl-(N-acetylneuraminyl)-D-galactosyl-D-glucosylceramide + H2O <=> GM3 + N-Acetyl-D-galactosamine (R04586, EC 3.2.1.52). Catalysed by hexosaminidase: Bcenmc03_2831.
  3-(3-Hydroxyphenyl)propanoic acid <=> 3-(2,3-Dihydroxyphenyl)propanoate. 3-(3-Hydroxyphenyl)propanoic acid + Oxygen + NADH + H+ <=> 3-(2,3-Dihydroxyphenyl)propanoate + H2O + NAD+ (R06786, EC 1.14.13.127). Catalysed by 3-(3-hydroxy-phenyl)propionate hydroxylase: Bcenmc03_0786, Bcenmc03_4404.
  Phenylpropanoate <=> cis-3-(Carboxy-ethyl)-3,5-cyclo-hexadiene-1,2-diol. Phenylpropanoate + Oxygen + NADH + H+ <=> cis-3-(Carboxy-ethyl)-3,5-cyclo-hexadiene-1,2-diol + NAD+ (R06782, EC 1.14.12.19). Catalysed by 3-phenylpropionate/trans-cinnamate dioxygenase ferredoxin reductase component: Bcenmc03_2709, Bcenmc03_5601, Bcenmc03_6887; 3-phenylpropionate/trans-cinnamate dioxygenase ferredoxin component: Bcenmc03_2710, Bcenmc03_5589.
  5-Hydroxyindoleacetaldehyde <=> 5-Hydroxyindoleacetate. 5-Hydroxyindoleacetaldehyde + NAD+ + H2O <=> 5-Hydroxyindoleacetate + H+ + NADH (R04903, EC 1.2.1.3). Catalysed by aldehyde dehydrogenase (NAD+): Bcenmc03_1771, Bcenmc03_2422, Bcenmc03_4086, Bcenmc03_5649, Bcenmc03_6269, Bcenmc03_6577.
  5-Hydroxykynurenamine <=> 4,6-Dihydroxyquinoline. 5-Hydroxykynurenamine + H2O + Oxygen <=> 4,6-Dihydroxyquinoline + Ammonia + Hydrogen peroxide + H2O (R04908, EC 1.4.3.4). Catalysed by monoamine oxidase: Bcenmc03_4356, Bcenmc03_4367.
  L-Selenocystathionine <=> Selenohomocysteine. L-Selenocystathionine + H2O <=> Selenohomocysteine + Ammonia + Pyruvate (R04941, EC 4.4.1.13). Catalysed by cysteine-S-conjugate beta-lyase: Bcenmc03_1804; cysteine-S-conjugate beta-lyase: Bcenmc03_4437.
  Selenohomocysteine <=> L-Selenomethionine. Selenohomocysteine + 5-Methyltetrahydropteroyltri-L-glutamate <=> L-Selenomethionine + Tetrahydropteroyltri-L-glutamate (R09365, EC 2.1.1.13, 2.1.1.14). Catalysed by 5-methyltetrahydrofolate--homocysteine methyltransferase: Bcenmc03_2931, Bcenmc03_2932; 5-methyltetrahydropteroyltriglutamate--homocysteine methyltransferase: Bcenmc03_4982.
  L-Selenomethionine <=> Selenomethionyl-tRNA(Met). ATP + L-Selenomethionine + tRNA(Met) <=> AMP + Diphosphate + Selenomethionyl-tRNA(Met) (R04773, EC 6.1.1.10). Catalysed by methionyl-tRNA synthetase: Bcenmc03_2442.
  GA2 <=> Lactosylceramide. GA2 + H2O <=> Lactosylceramide + N-Acetyl-D-galactosamine (R03492, EC 3.2.1.52). Catalysed by hexosaminidase: Bcenmc03_2831.
  2',3'-Cyclic GMP <=> Guanosine 3'-phosphate. 2',3'-Cyclic GMP + H2O <=> Guanosine 3'-phosphate (R05135, EC 3.1.4.16). Catalysed by 2',3'-cyclic-nucleotide 2'-phosphodiesterase / 3'-nucleotidase: Bcenmc03_2911.
  Guanosine 3'-phosphate <=> Guanosine. Guanosine 3'-phosphate + H2O <=> Guanosine + Orthophosphate (R02148, EC 3.1.3.6). Catalysed by 2',3'-cyclic-nucleotide 2'-phosphodiesterase / 3'-nucleotidase: Bcenmc03_2911; 5'/3'-nucleotidase: Bcenmc03_1847, Bcenmc03_4162.
  Ethanol <=> Acetaldehyde. Ethanol + 2 Ferricytochrome c <=> 2 Ferrocytochrome c + Acetaldehyde + 2 H+ (R05198, EC 1.1.2.8). Catalysed by alcohol dehydrogenase (cytochrome c): Bcenmc03_5155.
  trans-3-Chloroacrylic acid <=> trans-3-Chloroallyl aldehyde. trans-3-Chloroallyl aldehyde + H2O <=> trans-3-Chloroacrylic acid + 2 H+ (R05237, EC 1.2.1.3). Catalysed by aldehyde dehydrogenase (NAD+): Bcenmc03_1771, Bcenmc03_2422, Bcenmc03_4086, Bcenmc03_5649, Bcenmc03_6269, Bcenmc03_6577.
  trans-3-Chloroallyl aldehyde <=> trans-3-Chloro-2-propene-1-ol. trans-3-Chloro-2-propene-1-ol + NAD+ <=> trans-3-Chloroallyl aldehyde + NADH + H+ (R05233, EC 1.1.1.1). Catalysed by alcohol dehydrogenase: Bcenmc03_4093; S-(hydroxymethyl)glutathione dehydrogenase / alcohol dehydrogenase: Bcenmc03_2628; alcohol dehydrogenase, propanol-preferring: Bcenmc03_5867.
  cis-3-Chloroacrylic acid <=> cis-3-Chloroallyl aldehyde. cis-3-Chloroallyl aldehyde + H2O <=> cis-3-Chloroacrylic acid + 2 H+ (R05238, EC 1.2.1.3). Catalysed by aldehyde dehydrogenase (NAD+): Bcenmc03_1771, Bcenmc03_2422, Bcenmc03_4086, Bcenmc03_5649, Bcenmc03_6269, Bcenmc03_6577.
  cis-3-Chloroallyl aldehyde <=> cis-3-Chloro-2-propene-1-ol. cis-3-Chloro-2-propene-1-ol + NAD+ <=> cis-3-Chloroallyl aldehyde + NADH + H+ (R05234, EC 1.1.1.1). Catalysed by alcohol dehydrogenase: Bcenmc03_4093; S-(hydroxymethyl)glutathione dehydrogenase / alcohol dehydrogenase: Bcenmc03_2628; alcohol dehydrogenase, propanol-preferring: Bcenmc03_5867.
  Chloroacetic acid <=> Chloroacetaldehyde. Chloroacetaldehyde + NAD+ + H2O <=> Chloroacetic acid + NADH + H+ (R05286, EC 1.2.1.3). Catalysed by aldehyde dehydrogenase (NAD+): Bcenmc03_1771, Bcenmc03_2422, Bcenmc03_4086, Bcenmc03_5649, Bcenmc03_6269, Bcenmc03_6577.
  Chloroacetaldehyde <=> 2-Chloroethanol. 2-Chloroethanol + 2 Ferricytochrome c <=> Chloroacetaldehyde + 2 Ferrocytochrome c + 2 H+ (R05285, EC 1.1.2.8). Catalysed by alcohol dehydrogenase (cytochrome c): Bcenmc03_5155.
  Chloroacetic acid <=> Glycolate. Chloroacetic acid + H2O <=> Glycolate + Hydrochloric acid (R05287, EC 3.8.1.2, 3.8.1.3). Catalysed by 2-haloacid dehalogenase: Bcenmc03_2070, Bcenmc03_3474, Bcenmc03_6279; haloacetate dehalogenase: Bcenmc03_2985, Bcenmc03_7003.
  2-Chloromaleylacetate <=> 2-Maleylacetate. 2-Chloromaleylacetate + NADH <=> 2-Maleylacetate + NAD+ + Cl- (R05355, EC 1.3.1.32). Catalysed by maleylacetate reductase: Bcenmc03_1325, Bcenmc03_4085.
  cis-2-Chloro-4-carboxymethylenebut-2-en-1,4-olide <=> 2-Chloromaleylacetate. cis-2-Chloro-4-carboxymethylenebut-2-en-1,4-olide + H2O <=> 2-Chloromaleylacetate (R05511, EC 3.1.1.45). Catalysed by carboxymethylenebutenolidase: Bcenmc03_0258, Bcenmc03_3653, Bcenmc03_6359, Bcenmc03_6683.
  D-Arabitol <=> D-Xylulose. D-Arabitol + NAD+ <=> D-Xylulose + NADH + H+ (R05604, EC 1.1.1.11). Catalysed by D-arabinitol 4-dehydrogenase: Bcenmc03_2609.
  D-Galactarate <=> 5-Dehydro-4-deoxy-D-glucarate. D-Galactarate <=> 5-Dehydro-4-deoxy-D-glucarate + H2O (R05608, EC 4.2.1.42). Catalysed by galactarate dehydratase: Bcenmc03_4952.
  Cobalt-precorrin 3 <=> Cobalt-precorrin 4. Cobalt-precorrin 3 + S-Adenosyl-L-methionine <=> Cobalt-precorrin 4 + S-Adenosyl-L-homocysteine (R05809, EC 2.1.1.131). Catalysed by cobalt-precorrin 5A hydrolase / cobalt-factor III methyltransferase / precorrin-3B C17-methyltransferase: Bcenmc03_1644.
  L-Allothreonine <=> Glycine. L-Allothreonine <=> Glycine + Acetaldehyde (R06171, EC 4.1.2.48). Catalysed by threonine aldolase: Bcenmc03_4794.
  (R,R)-Tartaric acid <=> 2-Hydroxy-3-oxosuccinate. (R,R)-Tartaric acid + NAD+ <=> 2-Hydroxy-3-oxosuccinate + NADH + H+ (R06180, EC 1.1.1.93). Catalysed by tartrate dehydrogenase/decarboxylase / D-malate dehydrogenase: Bcenmc03_3812, Bcenmc03_4532.
  2-Fluorobenzoate <=> 2-Fluorocyclohexadiene-cis,cis-1,2-diol-1-carboxylate. 2-Fluorobenzoate + NADH + H+ + Oxygen <=> 2-Fluorocyclohexadiene-cis,cis-1,2-diol-1-carboxylate + NAD+ (R08100, EC 1.14.12.10). Catalysed by benzoate/toluate 1,2-dioxygenase subunit alpha: Bcenmc03_6131; benzoate/toluate 1,2-dioxygenase subunit beta: Bcenmc03_6132; benzoate/toluate 1,2-dioxygenase reductase component: Bcenmc03_6133.
  3-Fluorobenzoate <=> 5-Fluorocyclohexadiene-cis,cis-1,2-diol-1-carboxylate. 3-Fluorobenzoate + NADH + H+ + Oxygen <=> 5-Fluorocyclohexadiene-cis,cis-1,2-diol-1-carboxylate + NAD+ (R08109, EC 1.14.12.10). Catalysed by benzoate/toluate 1,2-dioxygenase subunit alpha: Bcenmc03_6131; benzoate/toluate 1,2-dioxygenase subunit beta: Bcenmc03_6132; benzoate/toluate 1,2-dioxygenase reductase component: Bcenmc03_6133.
  5-Fluorocyclohexadiene-cis,cis-1,2-diol-1-carboxylate <=> 4-Fluorocatechol. 5-Fluorocyclohexadiene-cis,cis-1,2-diol-1-carboxylate + NAD+ <=> 4-Fluorocatechol + NADH + CO2 + H+ (R08112, EC 1.3.1.25). Catalysed by dihydroxycyclohexadiene carboxylate dehydrogenase: Bcenmc03_6134.
  4-Fluorocatechol <=> 3-Fluoro-cis,cis-muconate. 4-Fluorocatechol + Oxygen <=> 3-Fluoro-cis,cis-muconate (R08115, EC 1.13.11.1). Catalysed by catechol 1,2-dioxygenase: Bcenmc03_3754, Bcenmc03_6130.
  3-Fluoro-cis,cis-muconate <=> 4-Fluoromuconolactone (R08116, EC 5.5.1.1). Catalysed by muconate cycloisomerase: Bcenmc03_3753.
  4-Fluoromuconolactone <=> 2-Maleylacetate. 4-Fluoromuconolactone + H2O <=> 2-Maleylacetate + Hydrofluoric acid (R08121, EC 3.1.1.45). Catalysed by carboxymethylenebutenolidase: Bcenmc03_0258, Bcenmc03_3653, Bcenmc03_6359, Bcenmc03_6683.
  4-Fluorobenzoate <=> 4-Fluorocyclohexadiene-cis,cis-1,2-diol-1-carboxylate. 4-Fluorobenzoate + NADH + H+ + Oxygen <=> 4-Fluorocyclohexadiene-cis,cis-1,2-diol-1-carboxylate + NAD+ (R08110, EC 1.14.12.10). Catalysed by benzoate/toluate 1,2-dioxygenase subunit alpha: Bcenmc03_6131; benzoate/toluate 1,2-dioxygenase subunit beta: Bcenmc03_6132; benzoate/toluate 1,2-dioxygenase reductase component: Bcenmc03_6133.
  4-Fluorocyclohexadiene-cis,cis-1,2-diol-1-carboxylate <=> 4-Fluorocatechol. 4-Fluorocyclohexadiene-cis,cis-1,2-diol-1-carboxylate + NAD+ <=> 4-Fluorocatechol + NADH + CO2 + H+ (R08113, EC 1.3.1.25). Catalysed by dihydroxycyclohexadiene carboxylate dehydrogenase: Bcenmc03_6134.
  Ethanol <=> Acetaldehyde. Ethanol + Ubiquinone <=> Acetaldehyde + Ubiquinol (R09479, EC 1.1.5.5). Catalysed by alcohol dehydrogenase (quinone), cytochrome c subunit: Bcenmc03_3292, Bcenmc03_5084, Bcenmc03_5949, Bcenmc03_6144.
  FADH2 <=> FAD. FADH2 + NAD+ <=> FAD + NADH + H+ (R09748, EC 1.5.1.36). Catalysed by flavin reductase (NADH): Bcenmc03_3911.
  Reduced riboflavin <=> Riboflavin. Reduced riboflavin + NAD+ <=> Riboflavin + NADH + H+ (R09750, EC 1.5.1.36). Catalysed by flavin reductase (NADH): Bcenmc03_3911.
  1D-chiro-Inositol <=> 1-Keto-D-chiro-inositol. 1D-chiro-Inositol + NAD+ <=> 1-Keto-D-chiro-inositol + NADH + H+ (R09951, EC 1.1.1.369). Catalysed by myo-inositol 2-dehydrogenase / D-chiro-inositol 1-dehydrogenase: Bcenmc03_1406, Bcenmc03_2715.
  1-Keto-D-chiro-inositol <=> 2,4,6/3,5-Pentahydroxycyclohexanone (R09952, EC 5.3.99.11). Catalysed by 2-keto-myo-inositol isomerase: Bcenmc03_2714.
  Linamarin <=> Acetone cyanohydrin. Linamarin + H2O <=> Acetone cyanohydrin + beta-D-Glucose (R10040, EC 3.2.1.21). Catalysed by beta-glucosidase: Bcenmc03_2418, Bcenmc03_3321.
  2-Dehydro-3-deoxy-L-fuconate <=> 2,4-Diketo-3-deoxy-L-fuconate. 2-Dehydro-3-deoxy-L-fuconate + NAD+ <=> 2,4-Diketo-3-deoxy-L-fuconate + NADH + H+ (R10690, EC 1.1.1.434). Catalysed by 2-dehydro-3-deoxy-L-fuconate 4-dehydrogenase: Bcenmc03_5241.
  L-Rhamnose <=> L-Rhamnono-1,4-lactone. L-Rhamnose + NADP+ <=> L-Rhamnono-1,4-lactone + NADPH + H+ (R10788, EC 1.1.1.377, 1.1.1.378). Catalysed by L-rhamnose 1-dehydrogenase: Bcenmc03_6233.
  L-Allothreonine <=> L-2-Amino-3-oxobutanoic acid. L-Allothreonine + NADP+ <=> L-2-Amino-3-oxobutanoic acid + NADPH + H+ (R10851, EC 1.1.1.381). Catalysed by 3-hydroxy acid dehydrogenase / malonic semialdehyde reductase: Bcenmc03_0774.
  (S)-2-Aminobutanoate <=> 2-Oxobutanoate. (S)-2-Aminobutanoate + 2-Oxoglutarate <=> 2-Oxobutanoate + L-Glutamate (R10991, EC 2.6.1.42). Catalysed by branched-chain amino acid aminotransferase: Bcenmc03_2660, Bcenmc03_5661.
  (S)-2-Aminobutanoate <=> gamma-L-Glutamyl-L-2-aminobutyrate. ATP + L-Glutamate + (S)-2-Aminobutanoate <=> ADP + Orthophosphate + gamma-L-Glutamyl-L-2-aminobutyrate (R10993, EC 6.3.2.2). Catalysed by glutamate---cysteine ligase: Bcenmc03_2875, Bcenmc03_3169.
  gamma-L-Glutamyl-L-2-aminobutyrate <=> Ophthalmate. ATP + gamma-L-Glutamyl-L-2-aminobutyrate + Glycine <=> ADP + Orthophosphate + Ophthalmate (R10994, EC 6.3.2.3). Catalysed by glutathione synthase: Bcenmc03_2874.
  L-Rhamnose <=> L-Rhamnono-1,4-lactone. L-Rhamnose + NAD+ <=> L-Rhamnono-1,4-lactone + NADH + H+ (R10995, EC 1.1.1.378). Catalysed by L-rhamnose 1-dehydrogenase: Bcenmc03_6233.
  Acyl-[acyl-carrier protein] <=> Acyl phosphate. Acyl-[acyl-carrier protein] + Orthophosphate <=> Acyl phosphate + Acyl-carrier protein (R12240, EC 2.3.1.274). Catalysed by phosphate acyltransferase: Bcenmc03_1078.
  Daidzin <=> Daidzein. Daidzin + H2O <=> Daidzein + beta-D-Glucose (R13051, EC 3.2.1.21). Catalysed by beta-glucosidase: Bcenmc03_2418, Bcenmc03_3321.
  beta-L-Fucopyranose <=> L-Fucono-1,5-lactone. beta-L-Fucopyranose + NADP+ <=> L-Fucono-1,5-lactone + NADPH + H+ (R13105, EC 1.1.1.435). Catalysed by L-fucose dehydrogenase: Bcenmc03_5244.
  Acyl-[acyl-carrier protein] + Malonyl-[acyl-carrier protein] <=> 3-Oxoacyl-[acyl-carrier protein] + CO2 + Acyl-carrier protein (R02768, EC 2.3.1.179). Catalysed by 3-oxoacyl-[acyl-carrier-protein] synthase II: Bcenmc03_1083.

[Other genes on the map]
  Bcenmc03_0420: ubiquinol-cytochrome c reductase, iron-sulfur subunit [K00411; EC 7.1.1.8]
  Bcenmc03_0421: Cytochrome b/b6 domain [K00412]
  Bcenmc03_0422: cytochrome c1 [K00413]
  Bcenmc03_2830: cyd operon protein YbgT [K00424; EC 7.1.1.7]
  Bcenmc03_1709: fatty acid desaturase [K00507; EC 1.14.19.1]
  Bcenmc03_2532: fatty acid desaturase [K00507; EC 1.14.19.1]
  Bcenmc03_4419: fatty acid desaturase [K00507; EC 1.14.19.1]
  Bcenmc03_4714: conserved hypothetical protein [K01822; EC 5.3.3.1]
  Bcenmc03_0120: ATP synthase F1, alpha subunit [K02111; EC 7.1.2.2, 7.2.2.1]
  Bcenmc03_0122: ATP synthase F1, beta subunit [K02112; EC 7.1.2.2, 7.2.2.1]
  Bcenmc03_0119: ATP synthase F1, delta subunit [K02113]
  Bcenmc03_0123: ATP synthase F1, epsilon subunit [K02114]
  Bcenmc03_5412: ATP synthase F1, epsilon subunit [K02114]
  Bcenmc03_0121: ATP synthase F1, gamma subunit [K02115]
  Bcenmc03_5413: ATP synthase F1, gamma subunit [K02115]
  Bcenmc03_2855: cytochrome c oxidase assembly protein CtaG/Cox11 [K02258]
  Bcenmc03_2857: cytochrome c oxidase, subunit I [K02274; EC 7.1.1.9]
  Bcenmc03_2858: cytochrome c oxidase, subunit II [K02275; EC 7.1.1.9]
  Bcenmc03_6146: cytochrome c oxidase, subunit II [K02275; EC 7.1.1.9]
  Bcenmc03_2853: cytochrome c oxidase subunit III [K02276; EC 7.1.1.9]
  Bcenmc03_2088: cytochrome o ubiquinol oxidase, subunit III [K02299]
  Bcenmc03_2087: cytochrome o ubiquinol oxidase subunit IV [K02300]
  Bcenmc03_4957: RbsD or FucU transport [K02431; EC 5.1.3.29]
  Bcenmc03_0864: lipopolysaccharide heptosyltransferase I [K02841; EC 2.4.99.23]
  Bcenmc03_0949: lipopolysaccharide heptosyltransferase I [K02841; EC 2.4.99.23]
  Bcenmc03_2662: lipopolysaccharide heptosyltransferase II [K02843; EC 2.4.99.24]
  Bcenmc03_2334: glycosyl transferase family 9 [K02849; EC 2.4.99.25]
  Bcenmc03_0524: Peptidoglycan glycosyltransferase [K03587; EC 3.4.16.4]
  Bcenmc03_3290: Peptidoglycan glycosyltransferase [K03587; EC 3.4.16.4]
  Bcenmc03_0582: monofunctional biosynthetic peptidoglycan transglycosylase [K03814; EC 2.4.99.28]
  Bcenmc03_5029: Rieske (2Fe-2S) domain protein [K03862; EC 1.14.13.82]
  Bcenmc03_5028: Phthalate 4,5-dioxygenase [K03863]
  Bcenmc03_3654: FAD-dependent pyridine nucleotide-disulphide oxidoreductase [K03885; EC 1.6.5.9]
  Bcenmc03_4321: FAD-dependent pyridine nucleotide-disulphide oxidoreductase [K03885; EC 1.6.5.9]
  Bcenmc03_5532: FAD-dependent pyridine nucleotide-disulphide oxidoreductase [K03885; EC 1.6.5.9]
  Bcenmc03_0366: penicillin-binding protein, 1A family [K05366; EC 2.4.99.28, 3.4.16.4]
  Bcenmc03_1972: penicillin-binding protein, 1A family [K05366; EC 2.4.99.28, 3.4.16.4]
  Bcenmc03_4831: penicillin-binding protein, 1A family [K05366; EC 2.4.99.28, 3.4.16.4]
  Bcenmc03_5014: Peptidoglycan glycosyltransferase [K05366; EC 2.4.99.28, 3.4.16.4]
  Bcenmc03_5993: Peptidoglycan glycosyltransferase [K05366; EC 2.4.99.28, 3.4.16.4]
  Bcenmc03_5148: penicillin-binding protein 1C [K05367; EC 2.4.99.28]
  Bcenmc03_5748: penicillin-binding protein 1C [K05367; EC 2.4.99.28]
  Bcenmc03_3129: penicillin-binding protein 2 [K05515; EC 3.4.16.4]
  Bcenmc03_2903: Serine-type D-Ala-D-Ala carboxypeptidase [K07258; EC 3.4.16.4]
  Bcenmc03_2648: D-alanyl-D-alanine carboxypeptidase/D-alanyl-D-alanine-endopeptidase [K07259; EC 3.4.16.4, 3.4.21.-]
  Bcenmc03_0274: cytochrome c class I [K08738]
  Bcenmc03_2468: cytochrome c class I [K08738]
  Bcenmc03_1618: lysine/ornithine N-monooxygenase [K10531; EC 1.14.13.195, 1.14.13.196]
  Bcenmc03_6145: cytochrome c oxidase, subunit I [K15408; EC 7.1.1.9]
  Bcenmc03_0595: conserved hypothetical protein [K21830; EC 3.1.3.75]

The pathway described above: Metabolic pathways - Burkholderia orbicola
KEGG pathway bcm01100

[Modules complete in this genome]
  Valine/isoleucine biosynthesis, pyruvate => valine / 2-oxobutanoate => isoleucine (M00019)
  Serine biosynthesis, glycerate-3P => serine (M00020)
  Cysteine biosynthesis, serine => cysteine (M00021)
  Shikimate pathway, phosphoenolpyruvate + erythrose-4P => chorismate (M00022)
  Tryptophan biosynthesis, chorismate => tryptophan (M00023)
  Phenylalanine biosynthesis, chorismate => phenylpyruvate => phenylalanine (M00024)
  Tyrosine biosynthesis, chorismate => HPP => tyrosine (M00025)
  Riboflavin biosynthesis, plants and bacteria, GTP => riboflavin/FMN/FAD (M00125)
  Tetrahydrofolate biosynthesis, GTP => THF (M00126)
  Histidine biosynthesis, PRPP => histidine (M00026)
  Ornithine biosynthesis, glutamate => ornithine (M00028)
  Pyrimidine degradation, uracil => beta-alanine, thymine => 3-aminoisobutanoate (M00046)
  De novo purine biosynthesis, PRPP + glutamine => IMP (M00048)
  Adenine ribonucleotide biosynthesis, IMP => ADP,ATP (M00049)
  Guanine ribonucleotide biosynthesis, IMP => GDP,GTP (M00050)
  Pyrimidine ribonucleotide biosynthesis, UMP => UDP/UTP,CDP/CTP (M00052)
  Deoxyribonucleotide biosynthesis, ADP/GDP/CDP/UDP => dATP/dGTP/dCTP/dUTP (M00053)
  Leucine degradation, leucine => acetoacetate + acetyl-CoA (M00036)
  beta-Oxidation, acyl-CoA synthesis (M00086)
  Polyamine biosynthesis, arginine => agmatine => putrescine => spermidine (M00133)
  GABA biosynthesis, eukaryotes, putrescine => GABA (M00135)
  CMP-KDO biosynthesis, ribulose-5P => CMP-KDO (M00063)
  ADP-LDmanHep biosynthesis, sedoheptulose-7P => ADP-LDmanHep (M00064)
  Cytochrome bd ubiquinol oxidase (M00153)
  Tyrosine degradation, tyrosine => homogentisate (M00044)
  Histidine degradation, histidine => N-formiminoglutamate => glutamate (M00045)
  NADH:quinone oxidoreductase, prokaryotes (M00144)
  Succinate dehydrogenase, prokaryotes (M00149)
  Citrate cycle, first carbon oxidation, oxaloacetate => 2-oxoglutarate (M00010)
  Citrate cycle, second carbon oxidation, 2-oxoglutarate => oxaloacetate (M00011)
  Glyoxylate cycle (M00012)
  Glycolysis, core module involving three-carbon compounds (M00002)
  Gluconeogenesis, oxaloacetate => fructose-6P (M00003)
  Pentose phosphate pathway (Pentose phosphate cycle) (M00004)
  PRPP biosynthesis, ribose-5P => PRPP (M00005)
  Pentose phosphate pathway, oxidative phase, glucose-6P => ribulose-5P (M00006)
  NAD biosynthesis, aspartate => quinolinate => NAD (M00115)
  Ubiquinone biosynthesis, prokaryotes, chorismate (+ polyprenyl-PP) => ubiquinol (M00117)
  Glutathione biosynthesis, glutamate => glutathione (M00118)
  Pantothenate biosynthesis, valine/L-aspartate => pantothenate (M00119)
  Pentose phosphate pathway, non-oxidative phase, fructose-6P => ribose-5P (M00007)
  Entner-Doudoroff pathway, glucose-6P => glyceraldehyde-3P + pyruvate (M00008)
  Citrate cycle (TCA cycle, Krebs cycle) (M00009)
  Proline biosynthesis, glutamate => proline (M00015)
  Lysine biosynthesis, succinyl-DAP pathway, aspartate => lysine (M00016)
  Threonine biosynthesis, aspartate => homoserine => threonine (M00018)
  Coenzyme A biosynthesis, pantothenate => CoA (M00120)
  Heme biosynthesis, plants and bacteria, glutamate => heme (M00121)
  Cobalamin biosynthesis, cobyrinate a,c-diamide => cobalamin (M00122)
  Biotin biosynthesis, pimeloyl-ACP/CoA => biotin (M00123)
  Acylglycerol degradation (M00098)
  Assimilatory sulfate reduction, sulfate => H2S (M00176)
  Homoprotocatechuate degradation, homoprotocatechuate => 2-oxohept-3-enedioate (M00533)
  Purine degradation, xanthine => urea (M00546)
  Cytochrome bc1 complex respiratory unit (M00151)
  Cytochrome c oxidase, prokaryotes (M00155)
  UDP-Glc biosynthesis, Glc => UDP-Glc (M00549)
  Galactonate degradation, De Ley-Doudoroff pathway, galactonate => glycerate-3P (M00552)
  Betaine biosynthesis, choline => betaine (M00555)
  Glycine cleavage system (M00621)
  Cytochrome o ubiquinol oxidase (M00417)
  Benzoate degradation, benzoate => catechol / methylbenzoate => methylcatechol (M00551)
  Nicotinate degradation, nicotinate => fumarate (M00622)
  Anthranilate degradation, anthranilate => catechol (M00637)
  Catechol ortho-cleavage, catechol => 3-oxoadipate (M00568)
  Isoleucine biosynthesis, threonine => 2-oxobutanoate => isoleucine (M00570)
  F-type ATPase, prokaryotes and chloroplasts (M00157)
  Phosphate acetyltransferase-acetate kinase pathway, acetyl-CoA => acetate (M00579)
  Leucine biosynthesis, 2-oxoisovalerate => 2-oxoisocaproate (M00432)
  Fatty acid biosynthesis, initiation (M00082)
  Fatty acid biosynthesis, elongation (M00083)
  CAM (Crassulacean acid metabolism), dark (M00168)
  Pyruvate oxidation, pyruvate => acetyl-CoA (M00307)
  beta-Oxidation (M00087)
  Phosphatidylcholine (PC) biosynthesis, PE => PC (M00091)
  Phosphatidylethanolamine (PE) biosynthesis, PA => PS => PE (M00093)
  Arginine biosynthesis, ornithine => arginine (M00844)
  Pyrrolnitrin biosynthesis, tryptophan => pyrrolnitrin (M00790)
  dTDP-L-Rha biosynthesis, Glc-1P => dTDP-L-Rha (M00793)
  Arginine succinyltransferase pathway, arginine => glutamate (M00879)
  Lipoic acid biosynthesis, plants and bacteria, octanoyl-ACP => dihydrolipoyl-E2/H (M00881)
  Pyrimidine deoxyribonucleotide biosynthesis, UDP => dTTP (M00938)
  Betaine degradation, bacteria, betaine => pyruvate (M00975)
  Hydroxyproline degradation, trans-4-hydroxy-L-proline => 2-oxoglutarate (M00948)
  Proline degradation, proline => glutamate (M00970)
  Guanine ribonucleotide degradation, GMP => Urate (M00959)
  UDP-GlcNAc biosynthesis, prokaryotes, Fru-6P => UDP-GlcNAc (M00909)
  Adenine ribonucleotide degradation, AMP => Urate (M00958)
  Ectoine degradation, ectoine => aspartate (M00919)
  UDP-MurNAc biosynthesis, Fru-6P => UDP-MurNAc (M00995)
  PreQ1 biosynthesis, GTP => 7-Aminomethyl-7-deazaguanine (M00988)
  UDP-MurNAc biosynthesis, anhMurNAc => UDP-MurNAc (M00996)
  Methylcitrate cycle (M00982)
  GDP-Man biosynthesis, Fru-6P => GDP-Man (M01000)
  GDP-6-deoxy-Tal biosynthesis, GDP-Man => GDP-6-deoxy-Tal (M01019)

[Related pathways]
  Glycolysis / Gluconeogenesis; Citrate cycle (TCA cycle); Pentose phosphate pathway; Pentose and glucuronate interconversions; Fructose and mannose metabolism; Galactose metabolism; Ascorbate and aldarate metabolism; Fatty acid biosynthesis; Fatty acid degradation; Steroid biosynthesis; Ubiquinone and other terpenoid-quinone biosynthesis; Oxidative phosphorylation; Arginine biosynthesis; Purine metabolism; Pyrimidine metabolism; Alanine, aspartate and glutamate metabolism; Glycine, serine and threonine metabolism; Monobactam biosynthesis; Cysteine and methionine metabolism; Valine, leucine and isoleucine degradation; Valine, leucine and isoleucine biosynthesis; Lysine biosynthesis; Lysine degradation; Arginine and proline metabolism; Carbapenem biosynthesis; Histidine metabolism; Tyrosine metabolism; Phenylalanine metabolism; Chlorocyclohexane and chlorobenzene degradation; Benzoate degradation; Fluorobenzoate degradation; Tryptophan metabolism; Phenylalanine, tyrosine and tryptophan biosynthesis; Novobiocin biosynthesis; Staurosporine biosynthesis; beta-Alanine metabolism; Taurine and hypotaurine metabolism; Phosphonate and phosphinate metabolism; Selenocompound metabolism; Cyanoamino acid metabolism; D-Amino acid metabolism; Glutathione metabolism; Starch and sucrose metabolism; Other glycan degradation; Amino sugar and nucleotide sugar metabolism; Streptomycin biosynthesis; Polyketide sugar unit biosynthesis; Acarbose and validamycin biosynthesis; Lipopolysaccharide biosynthesis; O-Antigen nucleotide sugar biosynthesis; Exopolysaccharide biosynthesis; Peptidoglycan biosynthesis; Teichoic acid biosynthesis; Glycerolipid metabolism; Inositol phosphate metabolism; Glycerophospholipid metabolism; alpha-Linolenic acid metabolism; Sphingolipid metabolism; Pyruvate metabolism; Xylene degradation; Toluene degradation; Chloroalkane and chloroalkene degradation; Naphthalene degradation; Aminobenzoate degradation; Glyoxylate and dicarboxylate metabolism; Nitrotoluene degradation; Propanoate metabolism; Styrene degradation; Butanoate metabolism; C5-Branched dibasic acid metabolism; One carbon pool by folate; Methane metabolism; Carbon fixation by Calvin cycle; Other carbon fixation pathways; Thiamine metabolism; Riboflavin metabolism; Vitamin B6 metabolism; Nicotinate and nicotinamide metabolism; Pantothenate and CoA biosynthesis; Biotin metabolism; Lipoic acid metabolism; Folate biosynthesis; Atrazine degradation; Porphyrin metabolism; Terpenoid backbone biosynthesis; Limonene degradation; Carotenoid biosynthesis; Pinene, camphor and geraniol degradation; Sesquiterpenoid and triterpenoid biosynthesis; Nitrogen metabolism; Sulfur metabolism; Caprolactam degradation; Degradation of flavonoids; Steroid degradation; Biosynthesis of various alkaloids; Biosynthesis of various antibiotics; Biosynthesis of various plant secondary metabolites; Biosynthesis of unsaturated fatty acids; Biosynthesis of siderophore group nonribosomal peptides
